One subsystem of SGB_006 (petemeng/metagenomics-best-practices), a genome-scale metabolic model of an organism or community that the file does not name: 3 reactions and 1 gene.

1. rxn04674, EC 2.1.1.163
   S-Adenosyl-L-methionine + Demethylphylloquinone → H+ + S-Adenosyl-homocysteine + Vitamin K1  (cytosol)
   Genes: SGB_006__k141_14946_12

2. S-adenosylmethione:2-demthylmenaquinole methyltransferase (menaquinone 8), EC 2.1.1.163
   S-Adenosyl-L-methionine + 2-Demethylmenaquinol 8 → H+ + S-Adenosyl-homocysteine + Menaquinol 8  (cytosol)
   Genes: SGB_006__k141_14946_12

3. RXN-9220, EC 2.1.1.163
   S-Adenosyl-L-methionine + 2-[(2E,6E,10E,14E,18E)-3,7,11,15,19,23-hexamethyltetracosa-2,6,10,14,18,22-hexaen-1-yl]naphthalene-1,4-diol → H+ + S-Adenosyl-homocysteine + Menaquinol6  (cytosol)
   Genes: SGB_006__k141_14946_12

Subsystem: menaquinol-13 biosynthesis